One subsystem of 480.269 (emmamglass/ProbioticsAndWomensHealth), a genome-scale metabolic model of Moraxella catarrhalis: 7 reactions and 9 genes.
The model file names no subsystems; reactions are grouped by the subsystem or pathway that their identifiers have in BiGG, VMH, KEGG or MetaCyc, so a group may be only a fragment of its pathway.
Identifiers like mcs:DR90_516 are KEGG genes, often of other species, which seem to stand in for this genome's matching genes.

- Pyruvate + H+ + Glyceraldehyde3-phosphate => CO2 + 1-deoxy-D-xylulose5-phosphate in the cytosol. 1-Deoxy-D-Xylulose-5-Phosphate Synthase (EC 2.2.1.7), encoded by mcs:DR90_516.
- Toxopyrimidine + ATP <=> ADP + H+ + 4-Amino-5-phosphomethyl-2-methylpyrimidine in the cytosol. Hydroxymethylpyrimidine Kinase (Phosphorylating) (EC 2.7.1.49), encoded by mct:MCR_1608.
- 4-Amino-5-phosphomethyl-2-methylpyrimidine + ATP <=> ADP + 4-Amino-2-methyl-5-diphosphomethylpyrimidine in the cytosol. Hydroxymethylpyrimidine Phosphokinase (EC 2.7.4.7), encoded by mct:MCR_1608.
- H+ + 4-Methyl-5--2-phosphoethyl-thiazole + 4-Amino-2-methyl-5-diphosphomethylpyrimidine <=> PPi + Thiamine phosphate in the cytosol. Tmp-Ppase (EC 2.5.1.3), encoded by bmec:WJ16_23375 or mct:MCR_0983 or tco:Theco_1139.
- H2O + Thiamine phosphate => Thiamin + Phosphate + H+ in the cytosol. Rxnqt-4191.D (EC 3.1.3.-, 3.1.3.100, 3.1.3.2), encoded by mcat:MC25239_01227 or psuu:Psuf_007680 or llm:llmg_1854.
- H2O + TPP <=> Phosphate + H+ + Thiamine phosphate in the cytosol. Thiamin Diphosphate Phosphohydrolase (EC 3.6.1.15), encoded by mcat:MC25239_01227 or psuu:Psuf_007680.
- ATP + Thiamine phosphate => ADP + TPP in the cytosol. ATP:thiamin-phosphate phosphotransferase (EC 2.7.4.16), encoded by mcat:MC25239_01705.

Genes: bmec:WJ16_23375, mct:MCR_0983, tco:Theco_1139, mcat:MC25239_01227, psuu:Psuf_007680, llm:llmg_1854, mcs:DR90_516, mct:MCR_1608, mcat:MC25239_01705

Subsystem: Thiamine metabolism